One subsystem of BF_LR_Cellulose (itsamit/BovineGut), a genome-scale metabolic model of an organism or community that the file does not name: 17 reactions and 21 genes.
The model file names no subsystems; reactions are grouped by the subsystem or pathway that their identifiers have in BiGG, VMH, KEGG or MetaCyc, so a group may be only a fragment of its pathway.

1. GDP mannose 4 6 hydro lyase GDP 4 dehydro 6 deoxy D mannose forming, EC 4.2.1.47
   GDP-mannose => GDP-4-dehydro-D-rhamnose + H2O  (c0bf)
   Genes: fig|6666666.1032887.peg.2072

2. GDP-L-fucose:NADP+ 4-oxidoreductase (3,5-epimerizing), EC 1.1.1.271
   GDP-L-fucose + NADP <=> NADPH + H+ + GDP-4-dehydro-D-rhamnose  (c0bf)
   Genes: fig|6666666.1032887.peg.2071

3. ATP:D-fructose-1-phosphate 6-phosphotransferase, EC 2.7.1.56
   ATP + D-fructose-1-phosphate <=> ADP + H+ + D-fructose-1,6-bisphosphate  (c0bf)
   Genes: ((fig|6666666.1032887.peg.599) and unknown gene) or fig|6666666.1032887.peg.824

4. D allulose 6 phosphate 3 epimerase, EC 5.1.3.-
   Allulose 6-phosphate <=> H+ + D-fructose-6-phosphate  (c0bf)
   Genes: fig|6666666.1032887.peg.2914

5. ATP:6-deoxy-L-galactose 1-phosphotransferase, EC 2.7.1.52
   L-Fucose + ATP <=> L-Fucose 1-phosphate + ADP + H+  (c0bf)
   Genes: fig|6666666.1032887.peg.599

6. D-Fructose 1-phosphate D-glyceraldehyde-3-phosphate-lyase, EC 4.1.2.13
   D-fructose-1-phosphate <=> D-Glyceraldehyde + Glycerone-phosphate  (c0bf)
   Genes: fig|6666666.1032887.peg.2882 or fig|6666666.1032887.peg.2566

7. L-Rhamnulose-1-phosphate lactaldehyde-lyase, EC 4.1.2.19
   L-Rhamnulose 1-phosphate <=> Glycerone-phosphate + L-Lactaldehyde  (c0bf)
   Genes: fig|6666666.1032887.peg.519 or fig|6666666.1032887.peg.1996

8. L-Rhamnose ketol-isomerase, EC 5.3.1.14
   L-Rhamnose <=> L-Rhamnulose  (c0bf)
   Genes: fig|6666666.1032887.peg.517 or fig|6666666.1032887.peg.517

9. ATP:L-rhamnulose 1-phosphotransferase, EC 2.7.1.5
   L-Rhamnulose + ATP <=> L-Rhamnulose 1-phosphate + ADP + H+  (c0bf)
   Genes: fig|6666666.1032887.peg.516

10. D-Mannose 6-phosphate 1,6-phosphomutase, EC 5.4.2.8
   D-mannose-6-phosphate <=> D-Mannose1-phosphate  (c0bf)
   Genes: fig|6666666.1032887.peg.2827

11. ATP:6-deoxy-L-galactose 1-phosphotransferase, EC 2.7.1.52
   L-Fucose + ATP <=> L-Fucose 1-phosphate + ADP + H+  (c0lr)
   Genes: fig|6666666.1104740.peg.1695

12. ATP:D-fructose 1-phosphotransferase, EC 2.7.1.3
   D-Fructose + ATP <=> ADP + H+ + D-fructose-1-phosphate  (c0lr)
   Genes: fig|6666666.1104740.peg.2191

13. ATP:D-fructose-1-phosphate 6-phosphotransferase, EC 2.7.1.56
   ATP + D-fructose-1-phosphate <=> ADP + H+ + D-fructose-1,6-bisphosphate  (c0lr)
   Genes: ((fig|6666666.1104740.peg.1695) and unknown gene) or fig|6666666.1104740.peg.1929

14. D-Fructose 1-phosphate D-glyceraldehyde-3-phosphate-lyase, EC 4.1.2.13
   D-fructose-1-phosphate <=> Glycerone-phosphate + D-Glyceraldehyde  (c0lr)
   Genes: fig|6666666.1104740.peg.971

15. L-Rhamnulose-1-phosphate lactaldehyde-lyase, EC 4.1.2.19
   L-Rhamnulose 1-phosphate <=> L-Lactaldehyde + Glycerone-phosphate  (c0lr)
   Genes: fig|6666666.1104740.peg.1553

16. ATP:D-glyceraldehyde 3-phosphotransferase, EC 2.7.1.28
   D-Glyceraldehyde + ATP <=> Glyceraldehyde3-phosphate + ADP + H+  (c0lr)
   Genes: fig|6666666.1104740.peg.2130 or fig|6666666.1104740.peg.718 or fig|6666666.1104740.peg.1442

17. D-Mannose 6-phosphate 1,6-phosphomutase, EC 5.4.2.8
   D-mannose-6-phosphate <=> D-Mannose1-phosphate  (c0lr)
   Genes: fig|6666666.1104740.peg.2071

Genes: fig|6666666.1032887.peg.2072, fig|6666666.1032887.peg.599, fig|6666666.1032887.peg.824, fig|6666666.1032887.peg.2914, fig|6666666.1032887.peg.516, fig|6666666.1032887.peg.2882, fig|6666666.1032887.peg.2566, fig|6666666.1032887.peg.2071, fig|6666666.1032887.peg.517, fig|6666666.1032887.peg.519, fig|6666666.1032887.peg.1996, fig|6666666.1032887.peg.2827, fig|6666666.1104740.peg.2130, fig|6666666.1104740.peg.718, fig|6666666.1104740.peg.1442, fig|6666666.1104740.peg.1695, fig|6666666.1104740.peg.1929, fig|6666666.1104740.peg.2191, fig|6666666.1104740.peg.971, fig|6666666.1104740.peg.1553, fig|6666666.1104740.peg.2071

Subsystem: Fructose and mannose metabolism